One subsystem of Path2Models BMID000000142083, a genome-scale metabolic model of Bacillus megaterium WSH-002: 13 reactions and 9 genes.
The model assigns no subsystems; reactions are grouped by the KEGG pathway of their KEGG reaction, so a group may be only a fragment of its pathway. Arrows are two-way because the pipeline did not curate directions.

reaction | equation | compartment | EC | gene rule | PMID
D-glyceraldehyde-3-phosphate aldose-ketose-isomerase | glycerone phosphate <-> D-glyceraldehyde 3-phosphate | intracellular | 5.3.1.1 | BMWSH_0226 | -
1D-myo-Inositol 3-phosphate phosphohydrolase | H2O + 1D-myo-inositol 3-phosphate(2-) <-> myo-inositol + phosphate | intracellular | 3.1.3.25 | BMWSH_3873 | -
myo-Inositol:NAD+ 2-oxidoreductase | H(+) + NADH(2-) + 2,4,6/3,5-pentahydroxycyclohexanone <-> myo-inositol + NAD(+) | intracellular | 1.1.1.18 | BMWSH_4752 | -
1D-myo-Inositol 4-phosphate phosphohydrolase | H2O + 1D-myo-inositol 4-phosphate(2-) <-> myo-inositol + phosphate | intracellular | 3.1.3.25 | BMWSH_3873 | -
1D-myo-Inositol 1-phosphate phosphohydrolase | H2O + 1D-myo-inositol 1-phosphate(2-) <-> myo-inositol + phosphate | intracellular | 3.1.3.25 | BMWSH_3873 | -
3-Oxopropanoate:NAD+ oxidoreductase (decarboxylating, CoA-acetylating) | CoA + 3-oxopropanoate + NAD(+) <-> NADH(2-) + CO(2) + acetyl-CoA(4-) | intracellular | 1.2.1.-, 1.2.1.18, 1.2.1.27 | BMWSH_0814 or BMWSH_4751 | -
3-Oxopropanoate:NADP+ oxidoreductase (decarboxylating, CoA-acetylating) | CO(2) + acetyl-CoA(4-) + NADPH <-> CoA + 3-oxopropanoate + NADP(+) | intracellular | 1.2.1.-, 1.2.1.18 | BMWSH_0814 or BMWSH_4751 | -
scyllo-inositol:NADP+ oxidoreductase | scyllo-inositol + NADP(+) <-> H(+) + NADPH + 2,4,6/3,5-pentahydroxycyclohexanone | intracellular | 1.1.1.- | BMWSH_2518 | -
2,4,6/3,5-Pentahydroxycyclohexanone hydro-lyase | H(+) + 3D-3,5/4-trihydroxycyclohexane-1,2-dione + H2O <-> 2,4,6/3,5-pentahydroxycyclohexanone | intracellular | 4.2.1.44 | BMWSH_4748 | -
scyllo-inositol:NAD+ oxidoreductase | scyllo-inositol + NAD(+) <-> H(+) + NADH(2-) + 2,4,6/3,5-pentahydroxycyclohexanone | intracellular | 1.1.1.- | BMWSH_2518 | -
D-chiro-inositol:NAD+ oxidoreductase | H(+) + NADH(2-) + 2D-2,3,5/4,6-pentahydroxycyclohexanone <-> 1D-chiro-inositol + NAD(+) | intracellular | 1.1.1.18, 1.1.1.n6 | BMWSH_4752 | -
3D-(3,5/4)-Trihydroxycyclohexane-1,2-dione acylhydrolase (decyclizing) | H(+) + 3D-3,5/4-trihydroxycyclohexane-1,2-dione + H2O <-> H(+) + 5-deoxy-D-glucuronate | intracellular | 3.7.1.-, 3.7.1.n2 | BMWSH_4750 | -
5-Deoxy-glucuranate isomerase | 5-dehydro-2-deoxy-D-gluconate <-> 5-deoxy-D-glucuronate | intracellular | 5.3.1.-, 5.3.1.n1 | BMWSH_4745 | -

Genes: BMWSH_0226, BMWSH_0814, BMWSH_4751, BMWSH_3873, BMWSH_4752, BMWSH_4748, BMWSH_4750, BMWSH_4745, BMWSH_2518

Subsystem: Inositol phosphate metabolism